Cholesterol metabolism in Actinomyces massiliensis 4401292
Subsystem of AGORA2 Actinomyces massiliensis 4401292, a genome-scale metabolic model of Actinomyces massiliensis 4401292, version 2.01. It holds 4 reactions and 3 genes.

- Dimethylallyl diphosphate + Isopentenyl diphosphate → Geranyl diphosphate + Diphosphate in the cytosol. Dimethylallyltranstransferase (EC 2.5.1.1), encoded by unknown gene and W5W_RS0110555 and unknown genes.
- Geranyl diphosphate + Isopentenyl diphosphate → Farnesyl diphosphate + Diphosphate in the cytosol. Geranyltranstransferase (EC 2.5.1.10), encoded by W5W_RS0112745 or (W5W_RS0110555 and unknown genes.
- Farnesyl diphosphate + Isopentenyl diphosphate → 2-trans,6-trans,10-trans-geranylgeranyl diphosphate(3-) + Diphosphate in the cytosol. Farnesyltranstransferase (EC 2.5.1.29), encoded by W5W_RS0112745 or W5W_RS0110555.
- Farnesyl diphosphate + Isopentenyl diphosphate → Diphosphate + trans,trans,cis-Geranylgeranyl diphosphate in the cytosol. Farnesyltranstransferase (Trans, Trans, Cis-Geranylgeranyl Diphosphate-Generating) (EC 2.5.1.-), encoded by W5W_RS0110750.